Reactions with no subsystem in Saccharomyces cerevisiae S288C (part 106 of 132)
Subsystem of modelSCE_Insulin (edkerk/pcSecYeastSpecies), a genome-scale metabolic model of Saccharomyces cerevisiae S288C. It holds 21258 reactions and 874 genes.

18761. r_YLR158C_peptide_translation
   1454 H2O + 727 ATP + 727 GTP + 32 Ala-tRNA(Ala) + 10 Arg-tRNA(Arg) + 18 Asn-tRNA(Asn) + 19 Asp-tRNA(Asp) + 2 Cys-tRNA(Cys) + 9 Gln-tRNA(Gln) + 18 Glu-tRNA(Glu) + 35 Gly-tRNA(Gly) + 4 His-tRNA(His) + 24 Ile-tRNA(Ile) + 36 Leu-tRNA(Leu) + 13 Lys-tRNA(Lys) + 9 Met-tRNA(Met) + 11 Phe-tRNA(Phe) + 18 Pro-tRNA(Pro) + 37 Ser-tRNA(Ser) + 25 Thr-tRNA(Thr) + 3 Trp-tRNA(Trp) + 19 Tyr-tRNA(Tyr) + 21 Val-tRNA(Val) → 1454 H+ + 1454 phosphate + 727 ADP + 727 GDP + 32 tRNA(Ala) + 10 tRNA(Arg) + 18 tRNA(Asn) + 19 tRNA(Asp) + 2 tRNA(Cys) + 9 tRNA(Gln) + 18 tRNA(Glu) + 35 tRNA(Gly) + 4 tRNA(His) + 24 tRNA(Ile) + 36 tRNA(Leu) + 13 tRNA(Lys) + 9 tRNA(Met) + 11 tRNA(Phe) + 18 tRNA(Pro) + 37 tRNA(Ser) + 25 tRNA(Thr) + 3 tRNA(Trp) + 19 tRNA(Tyr) + 21 tRNA(Val) + YLR158C_peptide  (cytoplasm)

18762. r_YLR160C_peptide_translation
   1454 H2O + 727 ATP + 727 GTP + 32 Ala-tRNA(Ala) + 10 Arg-tRNA(Arg) + 18 Asn-tRNA(Asn) + 19 Asp-tRNA(Asp) + 2 Cys-tRNA(Cys) + 9 Gln-tRNA(Gln) + 18 Glu-tRNA(Glu) + 35 Gly-tRNA(Gly) + 4 His-tRNA(His) + 24 Ile-tRNA(Ile) + 36 Leu-tRNA(Leu) + 13 Lys-tRNA(Lys) + 9 Met-tRNA(Met) + 11 Phe-tRNA(Phe) + 18 Pro-tRNA(Pro) + 37 Ser-tRNA(Ser) + 25 Thr-tRNA(Thr) + 3 Trp-tRNA(Trp) + 19 Tyr-tRNA(Tyr) + 21 Val-tRNA(Val) → 1454 H+ + 1454 phosphate + 727 ADP + 727 GDP + 32 tRNA(Ala) + 10 tRNA(Arg) + 18 tRNA(Asn) + 19 tRNA(Asp) + 2 tRNA(Cys) + 9 tRNA(Gln) + 18 tRNA(Glu) + 35 tRNA(Gly) + 4 tRNA(His) + 24 tRNA(Ile) + 36 tRNA(Leu) + 13 tRNA(Lys) + 9 tRNA(Met) + 11 tRNA(Phe) + 18 tRNA(Pro) + 37 tRNA(Ser) + 25 tRNA(Thr) + 3 tRNA(Trp) + 19 tRNA(Tyr) + 21 tRNA(Val) + YLR160C_peptide  (cytoplasm)

18763. r_YLR164W_peptide_translation
   678 H2O + 339 ATP + 339 GTP + 9 Ala-tRNA(Ala) + 7 Arg-tRNA(Arg) + 2 Asn-tRNA(Asn) + 4 Asp-tRNA(Asp) + 3 Cys-tRNA(Cys) + 5 Gln-tRNA(Gln) + 6 Glu-tRNA(Glu) + 12 Gly-tRNA(Gly) + 6 His-tRNA(His) + 13 Ile-tRNA(Ile) + 20 Leu-tRNA(Leu) + 10 Lys-tRNA(Lys) + 4 Met-tRNA(Met) + 9 Phe-tRNA(Phe) + 11 Pro-tRNA(Pro) + 20 Ser-tRNA(Ser) + 9 Thr-tRNA(Thr) + 2 Trp-tRNA(Trp) + 7 Tyr-tRNA(Tyr) + 10 Val-tRNA(Val) → 678 H+ + 678 phosphate + 339 ADP + 339 GDP + 9 tRNA(Ala) + 7 tRNA(Arg) + 2 tRNA(Asn) + 4 tRNA(Asp) + 3 tRNA(Cys) + 5 tRNA(Gln) + 6 tRNA(Glu) + 12 tRNA(Gly) + 6 tRNA(His) + 13 tRNA(Ile) + 20 tRNA(Leu) + 10 tRNA(Lys) + 4 tRNA(Met) + 9 tRNA(Phe) + 11 tRNA(Pro) + 20 tRNA(Ser) + 9 tRNA(Thr) + 2 tRNA(Trp) + 7 tRNA(Tyr) + 10 tRNA(Val) + YLR164W_peptide  (cytoplasm)

18764. r_YLR172C_peptide_translation
   1206 H2O + 603 ATP + 603 GTP + 22 Ala-tRNA(Ala) + 13 Arg-tRNA(Arg) + 10 Asn-tRNA(Asn) + 19 Asp-tRNA(Asp) + 5 Cys-tRNA(Cys) + 10 Gln-tRNA(Gln) + 29 Glu-tRNA(Glu) + 18 Gly-tRNA(Gly) + 6 His-tRNA(His) + 20 Ile-tRNA(Ile) + 32 Leu-tRNA(Leu) + 18 Lys-tRNA(Lys) + 7 Met-tRNA(Met) + 9 Phe-tRNA(Phe) + 11 Pro-tRNA(Pro) + 22 Ser-tRNA(Ser) + 14 Thr-tRNA(Thr) + 4 Trp-tRNA(Trp) + 14 Tyr-tRNA(Tyr) + 18 Val-tRNA(Val) → 1206 H+ + 1206 phosphate + 603 ADP + 603 GDP + 22 tRNA(Ala) + 13 tRNA(Arg) + 10 tRNA(Asn) + 19 tRNA(Asp) + 5 tRNA(Cys) + 10 tRNA(Gln) + 29 tRNA(Glu) + 18 tRNA(Gly) + 6 tRNA(His) + 20 tRNA(Ile) + 32 tRNA(Leu) + 18 tRNA(Lys) + 7 tRNA(Met) + 9 tRNA(Phe) + 11 tRNA(Pro) + 22 tRNA(Ser) + 14 tRNA(Thr) + 4 tRNA(Trp) + 14 tRNA(Tyr) + 18 tRNA(Val) + YLR172C_peptide  (cytoplasm)

18765. r_YLR174W_peptide_translation
   1654 H2O + 827 ATP + 827 GTP + 28 Ala-tRNA(Ala) + 19 Arg-tRNA(Arg) + 10 Asn-tRNA(Asn) + 29 Asp-tRNA(Asp) + Cys-tRNA(Cys) + 13 Gln-tRNA(Gln) + 31 Glu-tRNA(Glu) + 28 Gly-tRNA(Gly) + 9 His-tRNA(His) + 33 Ile-tRNA(Ile) + 30 Leu-tRNA(Leu) + 34 Lys-tRNA(Lys) + 13 Met-tRNA(Met) + 16 Phe-tRNA(Phe) + 14 Pro-tRNA(Pro) + 22 Ser-tRNA(Ser) + 31 Thr-tRNA(Thr) + 5 Trp-tRNA(Trp) + 17 Tyr-tRNA(Tyr) + 30 Val-tRNA(Val) → 1654 H+ + 1654 phosphate + 827 ADP + 827 GDP + 28 tRNA(Ala) + 19 tRNA(Arg) + 10 tRNA(Asn) + 29 tRNA(Asp) + tRNA(Cys) + 13 tRNA(Gln) + 31 tRNA(Glu) + 28 tRNA(Gly) + 9 tRNA(His) + 33 tRNA(Ile) + 30 tRNA(Leu) + 34 tRNA(Lys) + 13 tRNA(Met) + 16 tRNA(Phe) + 14 tRNA(Pro) + 22 tRNA(Ser) + 31 tRNA(Thr) + 5 tRNA(Trp) + 17 tRNA(Tyr) + 30 tRNA(Val) + YLR174W_peptide  (cytoplasm)

18766. r_YLR180W_peptide_translation
   1534 H2O + 767 ATP + 767 GTP + 37 Ala-tRNA(Ala) + 15 Arg-tRNA(Arg) + 5 Asn-tRNA(Asn) + 34 Asp-tRNA(Asp) + 5 Cys-tRNA(Cys) + 16 Gln-tRNA(Gln) + 23 Glu-tRNA(Glu) + 32 Gly-tRNA(Gly) + 8 His-tRNA(His) + 28 Ile-tRNA(Ile) + 27 Leu-tRNA(Leu) + 27 Lys-tRNA(Lys) + 8 Met-tRNA(Met) + 12 Phe-tRNA(Phe) + 16 Pro-tRNA(Pro) + 21 Ser-tRNA(Ser) + 25 Thr-tRNA(Thr) + 4 Trp-tRNA(Trp) + 14 Tyr-tRNA(Tyr) + 26 Val-tRNA(Val) → 1534 H+ + 1534 phosphate + 767 ADP + 767 GDP + 37 tRNA(Ala) + 15 tRNA(Arg) + 5 tRNA(Asn) + 34 tRNA(Asp) + 5 tRNA(Cys) + 16 tRNA(Gln) + 23 tRNA(Glu) + 32 tRNA(Gly) + 8 tRNA(His) + 28 tRNA(Ile) + 27 tRNA(Leu) + 27 tRNA(Lys) + 8 tRNA(Met) + 12 tRNA(Phe) + 16 tRNA(Pro) + 21 tRNA(Ser) + 25 tRNA(Thr) + 4 tRNA(Trp) + 14 tRNA(Tyr) + 26 tRNA(Val) + YLR180W_peptide  (cytoplasm)

18767. r_YLR189C_peptide_translation
   4798 H2O + 2399 ATP + 2399 GTP + 72 Ala-tRNA(Ala) + 55 Arg-tRNA(Arg) + 68 Asn-tRNA(Asn) + 65 Asp-tRNA(Asp) + 6 Cys-tRNA(Cys) + 39 Gln-tRNA(Gln) + 90 Glu-tRNA(Glu) + 60 Gly-tRNA(Gly) + 26 His-tRNA(His) + 73 Ile-tRNA(Ile) + 99 Leu-tRNA(Leu) + 99 Lys-tRNA(Lys) + 24 Met-tRNA(Met) + 64 Phe-tRNA(Phe) + 54 Pro-tRNA(Pro) + 109 Ser-tRNA(Ser) + 66 Thr-tRNA(Thr) + 17 Trp-tRNA(Trp) + 39 Tyr-tRNA(Tyr) + 74 Val-tRNA(Val) → 4798 H+ + 4798 phosphate + 2399 ADP + 2399 GDP + 72 tRNA(Ala) + 55 tRNA(Arg) + 68 tRNA(Asn) + 65 tRNA(Asp) + 6 tRNA(Cys) + 39 tRNA(Gln) + 90 tRNA(Glu) + 60 tRNA(Gly) + 26 tRNA(His) + 73 tRNA(Ile) + 99 tRNA(Leu) + 99 tRNA(Lys) + 24 tRNA(Met) + 64 tRNA(Phe) + 54 tRNA(Pro) + 109 tRNA(Ser) + 66 tRNA(Thr) + 17 tRNA(Trp) + 39 tRNA(Tyr) + 74 tRNA(Val) + YLR189C_peptide  (cytoplasm)

18768. r_YLR201C_peptide_translation
   1046 H2O + 523 ATP + 523 GTP + 13 Ala-tRNA(Ala) + 12 Arg-tRNA(Arg) + 10 Asn-tRNA(Asn) + 9 Asp-tRNA(Asp) + 2 Cys-tRNA(Cys) + 7 Gln-tRNA(Gln) + 18 Glu-tRNA(Glu) + 11 Gly-tRNA(Gly) + 12 His-tRNA(His) + 14 Ile-tRNA(Ile) + 30 Leu-tRNA(Leu) + 19 Lys-tRNA(Lys) + 10 Met-tRNA(Met) + 14 Phe-tRNA(Phe) + 14 Pro-tRNA(Pro) + 27 Ser-tRNA(Ser) + 13 Thr-tRNA(Thr) + 2 Trp-tRNA(Trp) + 13 Tyr-tRNA(Tyr) + 11 Val-tRNA(Val) → 1046 H+ + 1046 phosphate + 523 ADP + 523 GDP + 13 tRNA(Ala) + 12 tRNA(Arg) + 10 tRNA(Asn) + 9 tRNA(Asp) + 2 tRNA(Cys) + 7 tRNA(Gln) + 18 tRNA(Glu) + 11 tRNA(Gly) + 12 tRNA(His) + 14 tRNA(Ile) + 30 tRNA(Leu) + 19 tRNA(Lys) + 10 tRNA(Met) + 14 tRNA(Phe) + 14 tRNA(Pro) + 27 tRNA(Ser) + 13 tRNA(Thr) + 2 tRNA(Trp) + 13 tRNA(Tyr) + 11 tRNA(Val) + YLR201C_peptide  (cytoplasm)

18769. r_YLR209C_peptide_translation
   1250 H2O + 625 ATP + 625 GTP + 23 Ala-tRNA(Ala) + 14 Arg-tRNA(Arg) + 17 Asn-tRNA(Asn) + 13 Asp-tRNA(Asp) + 5 Cys-tRNA(Cys) + 7 Gln-tRNA(Gln) + 17 Glu-tRNA(Glu) + 28 Gly-tRNA(Gly) + 10 His-tRNA(His) + 19 Ile-tRNA(Ile) + 33 Leu-tRNA(Leu) + 15 Lys-tRNA(Lys) + 11 Met-tRNA(Met) + 10 Phe-tRNA(Phe) + 21 Pro-tRNA(Pro) + 19 Ser-tRNA(Ser) + 20 Thr-tRNA(Thr) + 2 Trp-tRNA(Trp) + 7 Tyr-tRNA(Tyr) + 21 Val-tRNA(Val) → 1250 H+ + 1250 phosphate + 625 ADP + 625 GDP + 23 tRNA(Ala) + 14 tRNA(Arg) + 17 tRNA(Asn) + 13 tRNA(Asp) + 5 tRNA(Cys) + 7 tRNA(Gln) + 17 tRNA(Glu) + 28 tRNA(Gly) + 10 tRNA(His) + 19 tRNA(Ile) + 33 tRNA(Leu) + 15 tRNA(Lys) + 11 tRNA(Met) + 10 tRNA(Phe) + 21 tRNA(Pro) + 19 tRNA(Ser) + 20 tRNA(Thr) + 2 tRNA(Trp) + 7 tRNA(Tyr) + 21 tRNA(Val) + YLR209C_peptide  (cytoplasm)

18770. r_YLR214W_peptide_translation
   2750 H2O + 1375 ATP + 1375 GTP + 41 Ala-tRNA(Ala) + 31 Arg-tRNA(Arg) + 37 Asn-tRNA(Asn) + 23 Asp-tRNA(Asp) + 17 Cys-tRNA(Cys) + 15 Gln-tRNA(Gln) + 30 Glu-tRNA(Glu) + 30 Gly-tRNA(Gly) + 16 His-tRNA(His) + 48 Ile-tRNA(Ile) + 64 Leu-tRNA(Leu) + 47 Lys-tRNA(Lys) + 20 Met-tRNA(Met) + 46 Phe-tRNA(Phe) + 22 Pro-tRNA(Pro) + 62 Ser-tRNA(Ser) + 37 Thr-tRNA(Thr) + 16 Trp-tRNA(Trp) + 33 Tyr-tRNA(Tyr) + 52 Val-tRNA(Val) → 2750 H+ + 2750 phosphate + 1375 ADP + 1375 GDP + 41 tRNA(Ala) + 31 tRNA(Arg) + 37 tRNA(Asn) + 23 tRNA(Asp) + 17 tRNA(Cys) + 15 tRNA(Gln) + 30 tRNA(Glu) + 30 tRNA(Gly) + 16 tRNA(His) + 48 tRNA(Ile) + 64 tRNA(Leu) + 47 tRNA(Lys) + 20 tRNA(Met) + 46 tRNA(Phe) + 22 tRNA(Pro) + 62 tRNA(Ser) + 37 tRNA(Thr) + 16 tRNA(Trp) + 33 tRNA(Tyr) + 52 tRNA(Val) + YLR214W_peptide  (cytoplasm)

18771. r_YLR231C_peptide_translation
   1818 H2O + 909 ATP + 909 GTP + 30 Ala-tRNA(Ala) + 17 Arg-tRNA(Arg) + 22 Asn-tRNA(Asn) + 27 Asp-tRNA(Asp) + 7 Cys-tRNA(Cys) + 13 Gln-tRNA(Gln) + 32 Glu-tRNA(Glu) + 29 Gly-tRNA(Gly) + 12 His-tRNA(His) + 27 Ile-tRNA(Ile) + 49 Leu-tRNA(Leu) + 24 Lys-tRNA(Lys) + 9 Met-tRNA(Met) + 24 Phe-tRNA(Phe) + 30 Pro-tRNA(Pro) + 30 Ser-tRNA(Ser) + 21 Thr-tRNA(Thr) + 7 Trp-tRNA(Trp) + 19 Tyr-tRNA(Tyr) + 25 Val-tRNA(Val) → 1818 H+ + 1818 phosphate + 909 ADP + 909 GDP + 30 tRNA(Ala) + 17 tRNA(Arg) + 22 tRNA(Asn) + 27 tRNA(Asp) + 7 tRNA(Cys) + 13 tRNA(Gln) + 32 tRNA(Glu) + 29 tRNA(Gly) + 12 tRNA(His) + 27 tRNA(Ile) + 49 tRNA(Leu) + 24 tRNA(Lys) + 9 tRNA(Met) + 24 tRNA(Phe) + 30 tRNA(Pro) + 30 tRNA(Ser) + 21 tRNA(Thr) + 7 tRNA(Trp) + 19 tRNA(Tyr) + 25 tRNA(Val) + YLR231C_peptide  (cytoplasm)

18772. r_YLR237W_peptide_translation
   2398 H2O + 1199 ATP + 1199 GTP + 42 Ala-tRNA(Ala) + 14 Arg-tRNA(Arg) + 27 Asn-tRNA(Asn) + 19 Asp-tRNA(Asp) + 13 Cys-tRNA(Cys) + 9 Gln-tRNA(Gln) + 23 Glu-tRNA(Glu) + 50 Gly-tRNA(Gly) + 12 His-tRNA(His) + 44 Ile-tRNA(Ile) + 44 Leu-tRNA(Leu) + 26 Lys-tRNA(Lys) + 21 Met-tRNA(Met) + 45 Phe-tRNA(Phe) + 20 Pro-tRNA(Pro) + 60 Ser-tRNA(Ser) + 40 Thr-tRNA(Thr) + 21 Trp-tRNA(Trp) + 31 Tyr-tRNA(Tyr) + 38 Val-tRNA(Val) → 2398 H+ + 2398 phosphate + 1199 ADP + 1199 GDP + 42 tRNA(Ala) + 14 tRNA(Arg) + 27 tRNA(Asn) + 19 tRNA(Asp) + 13 tRNA(Cys) + 9 tRNA(Gln) + 23 tRNA(Glu) + 50 tRNA(Gly) + 12 tRNA(His) + 44 tRNA(Ile) + 44 tRNA(Leu) + 26 tRNA(Lys) + 21 tRNA(Met) + 45 tRNA(Phe) + 20 tRNA(Pro) + 60 tRNA(Ser) + 40 tRNA(Thr) + 21 tRNA(Trp) + 31 tRNA(Tyr) + 38 tRNA(Val) + YLR237W_peptide  (cytoplasm)

18773. r_YLR239C_peptide_translation
   1318 H2O + 659 ATP + 659 GTP + 15 Ala-tRNA(Ala) + 17 Arg-tRNA(Arg) + 17 Asn-tRNA(Asn) + 17 Asp-tRNA(Asp) + 8 Cys-tRNA(Cys) + 19 Gln-tRNA(Gln) + 18 Glu-tRNA(Glu) + 14 Gly-tRNA(Gly) + 5 His-tRNA(His) + 29 Ile-tRNA(Ile) + 23 Leu-tRNA(Leu) + 30 Lys-tRNA(Lys) + 13 Met-tRNA(Met) + 13 Phe-tRNA(Phe) + 15 Pro-tRNA(Pro) + 17 Ser-tRNA(Ser) + 30 Thr-tRNA(Thr) + Trp-tRNA(Trp) + 6 Tyr-tRNA(Tyr) + 22 Val-tRNA(Val) → 1318 H+ + 1318 phosphate + 659 ADP + 659 GDP + 15 tRNA(Ala) + 17 tRNA(Arg) + 17 tRNA(Asn) + 17 tRNA(Asp) + 8 tRNA(Cys) + 19 tRNA(Gln) + 18 tRNA(Glu) + 14 tRNA(Gly) + 5 tRNA(His) + 29 tRNA(Ile) + 23 tRNA(Leu) + 30 tRNA(Lys) + 13 tRNA(Met) + 13 tRNA(Phe) + 15 tRNA(Pro) + 17 tRNA(Ser) + 30 tRNA(Thr) + tRNA(Trp) + 6 tRNA(Tyr) + 22 tRNA(Val) + YLR239C_peptide  (cytoplasm)

18774. r_YLR240W_peptide_translation
   3506 H2O + 1753 ATP + 1753 GTP + 29 Ala-tRNA(Ala) + 44 Arg-tRNA(Arg) + 58 Asn-tRNA(Asn) + 54 Asp-tRNA(Asp) + 11 Cys-tRNA(Cys) + 29 Gln-tRNA(Gln) + 54 Glu-tRNA(Glu) + 31 Gly-tRNA(Gly) + 16 His-tRNA(His) + 61 Ile-tRNA(Ile) + 121 Leu-tRNA(Leu) + 66 Lys-tRNA(Lys) + 15 Met-tRNA(Met) + 39 Phe-tRNA(Phe) + 49 Pro-tRNA(Pro) + 66 Ser-tRNA(Ser) + 44 Thr-tRNA(Thr) + 11 Trp-tRNA(Trp) + 31 Tyr-tRNA(Tyr) + 47 Val-tRNA(Val) → 3506 H+ + 3506 phosphate + 1753 ADP + 1753 GDP + 29 tRNA(Ala) + 44 tRNA(Arg) + 58 tRNA(Asn) + 54 tRNA(Asp) + 11 tRNA(Cys) + 29 tRNA(Gln) + 54 tRNA(Glu) + 31 tRNA(Gly) + 16 tRNA(His) + 61 tRNA(Ile) + 121 tRNA(Leu) + 66 tRNA(Lys) + 15 tRNA(Met) + 39 tRNA(Phe) + 49 tRNA(Pro) + 66 tRNA(Ser) + 44 tRNA(Thr) + 11 tRNA(Trp) + 31 tRNA(Tyr) + 47 tRNA(Val) + YLR240W_peptide  (cytoplasm)

18775. r_YLR242C_peptide_translation
   1290 H2O + 645 ATP + 645 GTP + 10 Ala-tRNA(Ala) + 9 Arg-tRNA(Arg) + 17 Asn-tRNA(Asn) + 14 Asp-tRNA(Asp) + 8 Cys-tRNA(Cys) + 8 Gln-tRNA(Gln) + 9 Glu-tRNA(Glu) + 4 Gly-tRNA(Gly) + 7 His-tRNA(His) + 33 Ile-tRNA(Ile) + 50 Leu-tRNA(Leu) + 25 Lys-tRNA(Lys) + 8 Met-tRNA(Met) + 18 Phe-tRNA(Phe) + 9 Pro-tRNA(Pro) + 25 Ser-tRNA(Ser) + 16 Thr-tRNA(Thr) + 9 Trp-tRNA(Trp) + 24 Tyr-tRNA(Tyr) + 19 Val-tRNA(Val) → 1290 H+ + 1290 phosphate + 645 ADP + 645 GDP + 10 tRNA(Ala) + 9 tRNA(Arg) + 17 tRNA(Asn) + 14 tRNA(Asp) + 8 tRNA(Cys) + 8 tRNA(Gln) + 9 tRNA(Glu) + 4 tRNA(Gly) + 7 tRNA(His) + 33 tRNA(Ile) + 50 tRNA(Leu) + 25 tRNA(Lys) + 8 tRNA(Met) + 18 tRNA(Phe) + 9 tRNA(Pro) + 25 tRNA(Ser) + 16 tRNA(Thr) + 9 tRNA(Trp) + 24 tRNA(Tyr) + 19 tRNA(Val) + YLR242C_peptide  (cytoplasm)

18776. r_YLR244C_peptide_translation
   1554 H2O + 777 ATP + 777 GTP + 21 Ala-tRNA(Ala) + 15 Arg-tRNA(Arg) + 20 Asn-tRNA(Asn) + 20 Asp-tRNA(Asp) + 14 Cys-tRNA(Cys) + 11 Gln-tRNA(Gln) + 25 Glu-tRNA(Glu) + 26 Gly-tRNA(Gly) + 14 His-tRNA(His) + 22 Ile-tRNA(Ile) + 24 Leu-tRNA(Leu) + 33 Lys-tRNA(Lys) + 9 Met-tRNA(Met) + 9 Phe-tRNA(Phe) + 25 Pro-tRNA(Pro) + 22 Ser-tRNA(Ser) + 33 Thr-tRNA(Thr) + 4 Trp-tRNA(Trp) + 18 Tyr-tRNA(Tyr) + 23 Val-tRNA(Val) → 1554 H+ + 1554 phosphate + 777 ADP + 777 GDP + 21 tRNA(Ala) + 15 tRNA(Arg) + 20 tRNA(Asn) + 20 tRNA(Asp) + 14 tRNA(Cys) + 11 tRNA(Gln) + 25 tRNA(Glu) + 26 tRNA(Gly) + 14 tRNA(His) + 22 tRNA(Ile) + 24 tRNA(Leu) + 33 tRNA(Lys) + 9 tRNA(Met) + 9 tRNA(Phe) + 25 tRNA(Pro) + 22 tRNA(Ser) + 33 tRNA(Thr) + 4 tRNA(Trp) + 18 tRNA(Tyr) + 23 tRNA(Val) + YLR244C_peptide  (cytoplasm)

18777. r_YLR245C_peptide_translation
   574 H2O + 287 ATP + 287 GTP + 10 Ala-tRNA(Ala) + 7 Arg-tRNA(Arg) + 8 Asn-tRNA(Asn) + 5 Asp-tRNA(Asp) + 9 Cys-tRNA(Cys) + 4 Gln-tRNA(Gln) + 8 Glu-tRNA(Glu) + 11 Gly-tRNA(Gly) + 3 His-tRNA(His) + 8 Ile-tRNA(Ile) + 10 Leu-tRNA(Leu) + 6 Lys-tRNA(Lys) + 9 Met-tRNA(Met) + 6 Phe-tRNA(Phe) + 5 Pro-tRNA(Pro) + 14 Ser-tRNA(Ser) + 4 Thr-tRNA(Thr) + Trp-tRNA(Trp) + 3 Tyr-tRNA(Tyr) + 12 Val-tRNA(Val) → 574 H+ + 574 phosphate + 287 ADP + 287 GDP + 10 tRNA(Ala) + 7 tRNA(Arg) + 8 tRNA(Asn) + 5 tRNA(Asp) + 9 tRNA(Cys) + 4 tRNA(Gln) + 8 tRNA(Glu) + 11 tRNA(Gly) + 3 tRNA(His) + 8 tRNA(Ile) + 10 tRNA(Leu) + 6 tRNA(Lys) + 9 tRNA(Met) + 6 tRNA(Phe) + 5 tRNA(Pro) + 14 tRNA(Ser) + 4 tRNA(Thr) + tRNA(Trp) + 3 tRNA(Tyr) + 12 tRNA(Val) + YLR245C_peptide  (cytoplasm)

18778. r_YLR258W_peptide_translation
   2826 H2O + 1413 ATP + 1413 GTP + 52 Ala-tRNA(Ala) + 44 Arg-tRNA(Arg) + 36 Asn-tRNA(Asn) + 52 Asp-tRNA(Asp) + 7 Cys-tRNA(Cys) + 20 Gln-tRNA(Gln) + 44 Glu-tRNA(Glu) + 46 Gly-tRNA(Gly) + 24 His-tRNA(His) + 34 Ile-tRNA(Ile) + 70 Leu-tRNA(Leu) + 37 Lys-tRNA(Lys) + 15 Met-tRNA(Met) + 36 Phe-tRNA(Phe) + 31 Pro-tRNA(Pro) + 35 Ser-tRNA(Ser) + 34 Thr-tRNA(Thr) + 8 Trp-tRNA(Trp) + 29 Tyr-tRNA(Tyr) + 52 Val-tRNA(Val) → 2826 H+ + 2826 phosphate + 1413 ADP + 1413 GDP + 52 tRNA(Ala) + 44 tRNA(Arg) + 36 tRNA(Asn) + 52 tRNA(Asp) + 7 tRNA(Cys) + 20 tRNA(Gln) + 44 tRNA(Glu) + 46 tRNA(Gly) + 24 tRNA(His) + 34 tRNA(Ile) + 70 tRNA(Leu) + 37 tRNA(Lys) + 15 tRNA(Met) + 36 tRNA(Phe) + 31 tRNA(Pro) + 35 tRNA(Ser) + 34 tRNA(Thr) + 8 tRNA(Trp) + 29 tRNA(Tyr) + 52 tRNA(Val) + YLR258W_peptide  (cytoplasm)

18779. r_YLR260W_peptide_translation
   2754 H2O + 1377 ATP + 1377 GTP + 37 Ala-tRNA(Ala) + 37 Arg-tRNA(Arg) + 38 Asn-tRNA(Asn) + 50 Asp-tRNA(Asp) + 13 Cys-tRNA(Cys) + 13 Gln-tRNA(Gln) + 46 Glu-tRNA(Glu) + 29 Gly-tRNA(Gly) + 17 His-tRNA(His) + 52 Ile-tRNA(Ile) + 55 Leu-tRNA(Leu) + 54 Lys-tRNA(Lys) + 17 Met-tRNA(Met) + 21 Phe-tRNA(Phe) + 37 Pro-tRNA(Pro) + 78 Ser-tRNA(Ser) + 38 Thr-tRNA(Thr) + 3 Trp-tRNA(Trp) + 29 Tyr-tRNA(Tyr) + 24 Val-tRNA(Val) → 2754 H+ + 2754 phosphate + 1377 ADP + 1377 GDP + 37 tRNA(Ala) + 37 tRNA(Arg) + 38 tRNA(Asn) + 50 tRNA(Asp) + 13 tRNA(Cys) + 13 tRNA(Gln) + 46 tRNA(Glu) + 29 tRNA(Gly) + 17 tRNA(His) + 52 tRNA(Ile) + 55 tRNA(Leu) + 54 tRNA(Lys) + 17 tRNA(Met) + 21 tRNA(Phe) + 37 tRNA(Pro) + 78 tRNA(Ser) + 38 tRNA(Thr) + 3 tRNA(Trp) + 29 tRNA(Tyr) + 24 tRNA(Val) + YLR260W_peptide  (cytoplasm)

18780. r_YLR284C_peptide_translation
   1126 H2O + 563 ATP + 563 GTP + 17 Ala-tRNA(Ala) + 11 Arg-tRNA(Arg) + 22 Asn-tRNA(Asn) + 13 Asp-tRNA(Asp) + 6 Cys-tRNA(Cys) + 6 Gln-tRNA(Gln) + 18 Glu-tRNA(Glu) + 18 Gly-tRNA(Gly) + 4 His-tRNA(His) + 18 Ile-tRNA(Ile) + 30 Leu-tRNA(Leu) + 23 Lys-tRNA(Lys) + 7 Met-tRNA(Met) + 17 Phe-tRNA(Phe) + 10 Pro-tRNA(Pro) + 21 Ser-tRNA(Ser) + 10 Thr-tRNA(Thr) + 2 Trp-tRNA(Trp) + 13 Tyr-tRNA(Tyr) + 15 Val-tRNA(Val) → 1126 H+ + 1126 phosphate + 563 ADP + 563 GDP + 17 tRNA(Ala) + 11 tRNA(Arg) + 22 tRNA(Asn) + 13 tRNA(Asp) + 6 tRNA(Cys) + 6 tRNA(Gln) + 18 tRNA(Glu) + 18 tRNA(Gly) + 4 tRNA(His) + 18 tRNA(Ile) + 30 tRNA(Leu) + 23 tRNA(Lys) + 7 tRNA(Met) + 17 tRNA(Phe) + 10 tRNA(Pro) + 21 tRNA(Ser) + 10 tRNA(Thr) + 2 tRNA(Trp) + 13 tRNA(Tyr) + 15 tRNA(Val) + YLR284C_peptide  (cytoplasm)

18781. r_YLR285W_peptide_translation
   1050 H2O + 525 ATP + 525 GTP + 16 Ala-tRNA(Ala) + 5 Arg-tRNA(Arg) + 15 Asn-tRNA(Asn) + 17 Asp-tRNA(Asp) + Cys-tRNA(Cys) + 6 Gln-tRNA(Gln) + 24 Glu-tRNA(Glu) + 13 Gly-tRNA(Gly) + 12 His-tRNA(His) + 15 Ile-tRNA(Ile) + 32 Leu-tRNA(Leu) + 18 Lys-tRNA(Lys) + 6 Met-tRNA(Met) + 11 Phe-tRNA(Phe) + 17 Pro-tRNA(Pro) + 15 Ser-tRNA(Ser) + 11 Thr-tRNA(Thr) + 4 Trp-tRNA(Trp) + 9 Tyr-tRNA(Tyr) + 15 Val-tRNA(Val) → 1050 H+ + 1050 phosphate + 525 ADP + 525 GDP + 16 tRNA(Ala) + 5 tRNA(Arg) + 15 tRNA(Asn) + 17 tRNA(Asp) + tRNA(Cys) + 6 tRNA(Gln) + 24 tRNA(Glu) + 13 tRNA(Gly) + 12 tRNA(His) + 15 tRNA(Ile) + 32 tRNA(Leu) + 18 tRNA(Lys) + 6 tRNA(Met) + 11 tRNA(Phe) + 17 tRNA(Pro) + 15 tRNA(Ser) + 11 tRNA(Thr) + 4 tRNA(Trp) + 9 tRNA(Tyr) + 15 tRNA(Val) + YLR285W_peptide  (cytoplasm)

18782. r_YLR286C_peptide_translation
   2254 H2O + 1127 ATP + 1127 GTP + 58 Ala-tRNA(Ala) + 4 Arg-tRNA(Arg) + 23 Asn-tRNA(Asn) + 27 Asp-tRNA(Asp) + 12 Cys-tRNA(Cys) + 25 Gln-tRNA(Gln) + 21 Glu-tRNA(Glu) + 32 Gly-tRNA(Gly) + 2 His-tRNA(His) + 23 Ile-tRNA(Ile) + 51 Leu-tRNA(Leu) + 22 Lys-tRNA(Lys) + 4 Met-tRNA(Met) + 25 Phe-tRNA(Phe) + 14 Pro-tRNA(Pro) + 94 Ser-tRNA(Ser) + 81 Thr-tRNA(Thr) + 6 Trp-tRNA(Trp) + 20 Tyr-tRNA(Tyr) + 19 Val-tRNA(Val) → 2254 H+ + 2254 phosphate + 1127 ADP + 1127 GDP + 58 tRNA(Ala) + 4 tRNA(Arg) + 23 tRNA(Asn) + 27 tRNA(Asp) + 12 tRNA(Cys) + 25 tRNA(Gln) + 21 tRNA(Glu) + 32 tRNA(Gly) + 2 tRNA(His) + 23 tRNA(Ile) + 51 tRNA(Leu) + 22 tRNA(Lys) + 4 tRNA(Met) + 25 tRNA(Phe) + 14 tRNA(Pro) + 94 tRNA(Ser) + 81 tRNA(Thr) + 6 tRNA(Trp) + 20 tRNA(Tyr) + 19 tRNA(Val) + YLR286C_peptide  (cytoplasm)

18783. r_YLR295C_peptide_translation
   502 H2O + 251 ATP + 251 GTP + 9 Ala-tRNA(Ala) + 6 Arg-tRNA(Arg) + 8 Asn-tRNA(Asn) + 6 Asp-tRNA(Asp) + Cys-tRNA(Cys) + 5 Gln-tRNA(Gln) + 17 Glu-tRNA(Glu) + 3 Gly-tRNA(Gly) + 2 His-tRNA(His) + 5 Ile-tRNA(Ile) + 16 Leu-tRNA(Leu) + 7 Lys-tRNA(Lys) + 2 Met-tRNA(Met) + 2 Phe-tRNA(Phe) + 10 Pro-tRNA(Pro) + 7 Ser-tRNA(Ser) + 8 Thr-tRNA(Thr) + 2 Trp-tRNA(Trp) + 3 Tyr-tRNA(Tyr) + 6 Val-tRNA(Val) → 502 H+ + 502 phosphate + 251 ADP + 251 GDP + 9 tRNA(Ala) + 6 tRNA(Arg) + 8 tRNA(Asn) + 6 tRNA(Asp) + tRNA(Cys) + 5 tRNA(Gln) + 17 tRNA(Glu) + 3 tRNA(Gly) + 2 tRNA(His) + 5 tRNA(Ile) + 16 tRNA(Leu) + 7 tRNA(Lys) + 2 tRNA(Met) + 2 tRNA(Phe) + 10 tRNA(Pro) + 7 tRNA(Ser) + 8 tRNA(Thr) + 2 tRNA(Trp) + 3 tRNA(Tyr) + 6 tRNA(Val) + YLR295C_peptide  (cytoplasm)

18784. r_YLR299W_peptide_translation
   2646 H2O + 1323 ATP + 1323 GTP + 40 Ala-tRNA(Ala) + 26 Arg-tRNA(Arg) + 36 Asn-tRNA(Asn) + 46 Asp-tRNA(Asp) + 6 Cys-tRNA(Cys) + 13 Gln-tRNA(Gln) + 36 Glu-tRNA(Glu) + 51 Gly-tRNA(Gly) + 18 His-tRNA(His) + 39 Ile-tRNA(Ile) + 70 Leu-tRNA(Leu) + 39 Lys-tRNA(Lys) + 22 Met-tRNA(Met) + 27 Phe-tRNA(Phe) + 31 Pro-tRNA(Pro) + 55 Ser-tRNA(Ser) + 33 Thr-tRNA(Thr) + 11 Trp-tRNA(Trp) + 18 Tyr-tRNA(Tyr) + 44 Val-tRNA(Val) → 2646 H+ + 2646 phosphate + 1323 ADP + 1323 GDP + 40 tRNA(Ala) + 26 tRNA(Arg) + 36 tRNA(Asn) + 46 tRNA(Asp) + 6 tRNA(Cys) + 13 tRNA(Gln) + 36 tRNA(Glu) + 51 tRNA(Gly) + 18 tRNA(His) + 39 tRNA(Ile) + 70 tRNA(Leu) + 39 tRNA(Lys) + 22 tRNA(Met) + 27 tRNA(Phe) + 31 tRNA(Pro) + 55 tRNA(Ser) + 33 tRNA(Thr) + 11 tRNA(Trp) + 18 tRNA(Tyr) + 44 tRNA(Val) + YLR299W_peptide  (cytoplasm)

18785. r_YLR300W_peptide_translation
   1798 H2O + 899 ATP + 899 GTP + 27 Ala-tRNA(Ala) + 17 Arg-tRNA(Arg) + 28 Asn-tRNA(Asn) + 38 Asp-tRNA(Asp) + 8 Cys-tRNA(Cys) + 19 Gln-tRNA(Gln) + 27 Glu-tRNA(Glu) + 31 Gly-tRNA(Gly) + 11 His-tRNA(His) + 25 Ile-tRNA(Ile) + 41 Leu-tRNA(Leu) + 17 Lys-tRNA(Lys) + 7 Met-tRNA(Met) + 18 Phe-tRNA(Phe) + 16 Pro-tRNA(Pro) + 32 Ser-tRNA(Ser) + 22 Thr-tRNA(Thr) + 15 Trp-tRNA(Trp) + 27 Tyr-tRNA(Tyr) + 23 Val-tRNA(Val) → 1798 H+ + 1798 phosphate + 899 ADP + 899 GDP + 27 tRNA(Ala) + 17 tRNA(Arg) + 28 tRNA(Asn) + 38 tRNA(Asp) + 8 tRNA(Cys) + 19 tRNA(Gln) + 27 tRNA(Glu) + 31 tRNA(Gly) + 11 tRNA(His) + 25 tRNA(Ile) + 41 tRNA(Leu) + 17 tRNA(Lys) + 7 tRNA(Met) + 18 tRNA(Phe) + 16 tRNA(Pro) + 32 tRNA(Ser) + 22 tRNA(Thr) + 15 tRNA(Trp) + 27 tRNA(Tyr) + 23 tRNA(Val) + YLR300W_peptide  (cytoplasm)

18786. r_YLR303W_peptide_translation
   1782 H2O + 891 ATP + 891 GTP + 39 Ala-tRNA(Ala) + 12 Arg-tRNA(Arg) + 22 Asn-tRNA(Asn) + 21 Asp-tRNA(Asp) + Cys-tRNA(Cys) + 18 Gln-tRNA(Gln) + 27 Glu-tRNA(Glu) + 42 Gly-tRNA(Gly) + 16 His-tRNA(His) + 24 Ile-tRNA(Ile) + 35 Leu-tRNA(Leu) + 27 Lys-tRNA(Lys) + 3 Met-tRNA(Met) + 26 Phe-tRNA(Phe) + 22 Pro-tRNA(Pro) + 29 Ser-tRNA(Ser) + 24 Thr-tRNA(Thr) + 4 Trp-tRNA(Trp) + 20 Tyr-tRNA(Tyr) + 33 Val-tRNA(Val) → 1782 H+ + 1782 phosphate + 891 ADP + 891 GDP + 39 tRNA(Ala) + 12 tRNA(Arg) + 22 tRNA(Asn) + 21 tRNA(Asp) + tRNA(Cys) + 18 tRNA(Gln) + 27 tRNA(Glu) + 42 tRNA(Gly) + 16 tRNA(His) + 24 tRNA(Ile) + 35 tRNA(Leu) + 27 tRNA(Lys) + 3 tRNA(Met) + 26 tRNA(Phe) + 22 tRNA(Pro) + 29 tRNA(Ser) + 24 tRNA(Thr) + 4 tRNA(Trp) + 20 tRNA(Tyr) + 33 tRNA(Val) + YLR303W_peptide  (cytoplasm)

18787. r_YLR304C_peptide_translation
   3118 H2O + 1559 ATP + 1559 GTP + 67 Ala-tRNA(Ala) + 33 Arg-tRNA(Arg) + 42 Asn-tRNA(Asn) + 57 Asp-tRNA(Asp) + 7 Cys-tRNA(Cys) + 22 Gln-tRNA(Gln) + 37 Glu-tRNA(Glu) + 70 Gly-tRNA(Gly) + 17 His-tRNA(His) + 52 Ile-tRNA(Ile) + 61 Leu-tRNA(Leu) + 64 Lys-tRNA(Lys) + 17 Met-tRNA(Met) + 28 Phe-tRNA(Phe) + 42 Pro-tRNA(Pro) + 37 Ser-tRNA(Ser) + 47 Thr-tRNA(Thr) + 10 Trp-tRNA(Trp) + 23 Tyr-tRNA(Tyr) + 46 Val-tRNA(Val) → 3118 H+ + 3118 phosphate + 1559 ADP + 1559 GDP + 67 tRNA(Ala) + 33 tRNA(Arg) + 42 tRNA(Asn) + 57 tRNA(Asp) + 7 tRNA(Cys) + 22 tRNA(Gln) + 37 tRNA(Glu) + 70 tRNA(Gly) + 17 tRNA(His) + 52 tRNA(Ile) + 61 tRNA(Leu) + 64 tRNA(Lys) + 17 tRNA(Met) + 28 tRNA(Phe) + 42 tRNA(Pro) + 37 tRNA(Ser) + 47 tRNA(Thr) + 10 tRNA(Trp) + 23 tRNA(Tyr) + 46 tRNA(Val) + YLR304C_peptide  (cytoplasm)

18788. r_YLR305C_peptide_translation
   7606 H2O + 3803 ATP + 3803 GTP + 121 Ala-tRNA(Ala) + 75 Arg-tRNA(Arg) + 90 Asn-tRNA(Asn) + 99 Asp-tRNA(Asp) + 28 Cys-tRNA(Cys) + 66 Gln-tRNA(Gln) + 104 Glu-tRNA(Glu) + 80 Gly-tRNA(Gly) + 44 His-tRNA(His) + 147 Ile-tRNA(Ile) + 227 Leu-tRNA(Leu) + 127 Lys-tRNA(Lys) + 36 Met-tRNA(Met) + 107 Phe-tRNA(Phe) + 71 Pro-tRNA(Pro) + 177 Ser-tRNA(Ser) + 123 Thr-tRNA(Thr) + 16 Trp-tRNA(Trp) + 69 Tyr-tRNA(Tyr) + 94 Val-tRNA(Val) → 7606 H+ + 7606 phosphate + 3803 ADP + 3803 GDP + 121 tRNA(Ala) + 75 tRNA(Arg) + 90 tRNA(Asn) + 99 tRNA(Asp) + 28 tRNA(Cys) + 66 tRNA(Gln) + 104 tRNA(Glu) + 80 tRNA(Gly) + 44 tRNA(His) + 147 tRNA(Ile) + 227 tRNA(Leu) + 127 tRNA(Lys) + 36 tRNA(Met) + 107 tRNA(Phe) + 71 tRNA(Pro) + 177 tRNA(Ser) + 123 tRNA(Thr) + 16 tRNA(Trp) + 69 tRNA(Tyr) + 94 tRNA(Val) + YLR305C_peptide  (cytoplasm)

18789. r_YLR307W_peptide_translation
   1210 H2O + 605 ATP + 605 GTP + 15 Ala-tRNA(Ala) + 13 Arg-tRNA(Arg) + 14 Asn-tRNA(Asn) + 23 Asp-tRNA(Asp) + 7 Cys-tRNA(Cys) + 11 Gln-tRNA(Gln) + 21 Glu-tRNA(Glu) + 17 Gly-tRNA(Gly) + 6 His-tRNA(His) + 26 Ile-tRNA(Ile) + 27 Leu-tRNA(Leu) + 14 Lys-tRNA(Lys) + 6 Met-tRNA(Met) + 17 Phe-tRNA(Phe) + 16 Pro-tRNA(Pro) + 12 Ser-tRNA(Ser) + 24 Thr-tRNA(Thr) + 8 Trp-tRNA(Trp) + 11 Tyr-tRNA(Tyr) + 14 Val-tRNA(Val) → 1210 H+ + 1210 phosphate + 605 ADP + 605 GDP + 15 tRNA(Ala) + 13 tRNA(Arg) + 14 tRNA(Asn) + 23 tRNA(Asp) + 7 tRNA(Cys) + 11 tRNA(Gln) + 21 tRNA(Glu) + 17 tRNA(Gly) + 6 tRNA(His) + 26 tRNA(Ile) + 27 tRNA(Leu) + 14 tRNA(Lys) + 6 tRNA(Met) + 17 tRNA(Phe) + 16 tRNA(Pro) + 12 tRNA(Ser) + 24 tRNA(Thr) + 8 tRNA(Trp) + 11 tRNA(Tyr) + 14 tRNA(Val) + YLR307W_peptide  (cytoplasm)

18790. r_YLR308W_peptide_translation
   1254 H2O + 627 ATP + 627 GTP + 13 Ala-tRNA(Ala) + 10 Arg-tRNA(Arg) + 16 Asn-tRNA(Asn) + 28 Asp-tRNA(Asp) + 8 Cys-tRNA(Cys) + 17 Gln-tRNA(Gln) + 14 Glu-tRNA(Glu) + 16 Gly-tRNA(Gly) + 14 His-tRNA(His) + 26 Ile-tRNA(Ile) + 28 Leu-tRNA(Leu) + 15 Lys-tRNA(Lys) + 4 Met-tRNA(Met) + 15 Phe-tRNA(Phe) + 15 Pro-tRNA(Pro) + 22 Ser-tRNA(Ser) + 20 Thr-tRNA(Thr) + 9 Trp-tRNA(Trp) + 8 Tyr-tRNA(Tyr) + 15 Val-tRNA(Val) → 1254 H+ + 1254 phosphate + 627 ADP + 627 GDP + 13 tRNA(Ala) + 10 tRNA(Arg) + 16 tRNA(Asn) + 28 tRNA(Asp) + 8 tRNA(Cys) + 17 tRNA(Gln) + 14 tRNA(Glu) + 16 tRNA(Gly) + 14 tRNA(His) + 26 tRNA(Ile) + 28 tRNA(Leu) + 15 tRNA(Lys) + 4 tRNA(Met) + 15 tRNA(Phe) + 15 tRNA(Pro) + 22 tRNA(Ser) + 20 tRNA(Thr) + 9 tRNA(Trp) + 8 tRNA(Tyr) + 15 tRNA(Val) + YLR308W_peptide  (cytoplasm)

18791. r_YLR328W_peptide_translation
   1610 H2O + 805 ATP + 805 GTP + 21 Ala-tRNA(Ala) + 25 Arg-tRNA(Arg) + 14 Asn-tRNA(Asn) + 28 Asp-tRNA(Asp) + 4 Cys-tRNA(Cys) + 15 Gln-tRNA(Gln) + 28 Glu-tRNA(Glu) + 19 Gly-tRNA(Gly) + 21 His-tRNA(His) + 30 Ile-tRNA(Ile) + 34 Leu-tRNA(Leu) + 25 Lys-tRNA(Lys) + 10 Met-tRNA(Met) + 11 Phe-tRNA(Phe) + 26 Pro-tRNA(Pro) + 33 Ser-tRNA(Ser) + 15 Thr-tRNA(Thr) + 3 Trp-tRNA(Trp) + 16 Tyr-tRNA(Tyr) + 24 Val-tRNA(Val) → 1610 H+ + 1610 phosphate + 805 ADP + 805 GDP + 21 tRNA(Ala) + 25 tRNA(Arg) + 14 tRNA(Asn) + 28 tRNA(Asp) + 4 tRNA(Cys) + 15 tRNA(Gln) + 28 tRNA(Glu) + 19 tRNA(Gly) + 21 tRNA(His) + 30 tRNA(Ile) + 34 tRNA(Leu) + 25 tRNA(Lys) + 10 tRNA(Met) + 11 tRNA(Phe) + 26 tRNA(Pro) + 33 tRNA(Ser) + 15 tRNA(Thr) + 3 tRNA(Trp) + 16 tRNA(Tyr) + 24 tRNA(Val) + YLR328W_peptide  (cytoplasm)

18792. r_YLR342W_peptide_translation
   7510 H2O + 3755 ATP + 3755 GTP + 138 Ala-tRNA(Ala) + 102 Arg-tRNA(Arg) + 77 Asn-tRNA(Asn) + 89 Asp-tRNA(Asp) + 33 Cys-tRNA(Cys) + 80 Gln-tRNA(Gln) + 100 Glu-tRNA(Glu) + 118 Gly-tRNA(Gly) + 43 His-tRNA(His) + 134 Ile-tRNA(Ile) + 175 Leu-tRNA(Leu) + 82 Lys-tRNA(Lys) + 56 Met-tRNA(Met) + 115 Phe-tRNA(Phe) + 86 Pro-tRNA(Pro) + 114 Ser-tRNA(Ser) + 102 Thr-tRNA(Thr) + 37 Trp-tRNA(Trp) + 99 Tyr-tRNA(Tyr) + 97 Val-tRNA(Val) → 7510 H+ + 7510 phosphate + 3755 ADP + 3755 GDP + 138 tRNA(Ala) + 102 tRNA(Arg) + 77 tRNA(Asn) + 89 tRNA(Asp) + 33 tRNA(Cys) + 80 tRNA(Gln) + 100 tRNA(Glu) + 118 tRNA(Gly) + 43 tRNA(His) + 134 tRNA(Ile) + 175 tRNA(Leu) + 82 tRNA(Lys) + 56 tRNA(Met) + 115 tRNA(Phe) + 86 tRNA(Pro) + 114 tRNA(Ser) + 102 tRNA(Thr) + 37 tRNA(Trp) + 99 tRNA(Tyr) + 97 tRNA(Val) + YLR342W_peptide  (cytoplasm)

18793. r_YLR345W_peptide_translation
   2042 H2O + 1021 ATP + 1021 GTP + 22 Ala-tRNA(Ala) + 27 Arg-tRNA(Arg) + 29 Asn-tRNA(Asn) + 32 Asp-tRNA(Asp) + 6 Cys-tRNA(Cys) + 16 Gln-tRNA(Gln) + 38 Glu-tRNA(Glu) + 24 Gly-tRNA(Gly) + 14 His-tRNA(His) + 35 Ile-tRNA(Ile) + 55 Leu-tRNA(Leu) + 35 Lys-tRNA(Lys) + 15 Met-tRNA(Met) + 21 Phe-tRNA(Phe) + 17 Pro-tRNA(Pro) + 39 Ser-tRNA(Ser) + 27 Thr-tRNA(Thr) + 3 Trp-tRNA(Trp) + 21 Tyr-tRNA(Tyr) + 34 Val-tRNA(Val) → 2042 H+ + 2042 phosphate + 1021 ADP + 1021 GDP + 22 tRNA(Ala) + 27 tRNA(Arg) + 29 tRNA(Asn) + 32 tRNA(Asp) + 6 tRNA(Cys) + 16 tRNA(Gln) + 38 tRNA(Glu) + 24 tRNA(Gly) + 14 tRNA(His) + 35 tRNA(Ile) + 55 tRNA(Leu) + 35 tRNA(Lys) + 15 tRNA(Met) + 21 tRNA(Phe) + 17 tRNA(Pro) + 39 tRNA(Ser) + 27 tRNA(Thr) + 3 tRNA(Trp) + 21 tRNA(Tyr) + 34 tRNA(Val) + YLR345W_peptide  (cytoplasm)

18794. r_YLR348C_peptide_translation
   1198 H2O + 599 ATP + 599 GTP + 30 Ala-tRNA(Ala) + 15 Arg-tRNA(Arg) + 14 Asn-tRNA(Asn) + 12 Asp-tRNA(Asp) + 3 Cys-tRNA(Cys) + 7 Gln-tRNA(Gln) + 10 Glu-tRNA(Glu) + 24 Gly-tRNA(Gly) + 4 His-tRNA(His) + 13 Ile-tRNA(Ile) + 31 Leu-tRNA(Leu) + 21 Lys-tRNA(Lys) + 15 Met-tRNA(Met) + 14 Phe-tRNA(Phe) + 14 Pro-tRNA(Pro) + 15 Ser-tRNA(Ser) + 20 Thr-tRNA(Thr) + 4 Trp-tRNA(Trp) + 13 Tyr-tRNA(Tyr) + 20 Val-tRNA(Val) → 1198 H+ + 1198 phosphate + 599 ADP + 599 GDP + 30 tRNA(Ala) + 15 tRNA(Arg) + 14 tRNA(Asn) + 12 tRNA(Asp) + 3 tRNA(Cys) + 7 tRNA(Gln) + 10 tRNA(Glu) + 24 tRNA(Gly) + 4 tRNA(His) + 13 tRNA(Ile) + 31 tRNA(Leu) + 21 tRNA(Lys) + 15 tRNA(Met) + 14 tRNA(Phe) + 14 tRNA(Pro) + 15 tRNA(Ser) + 20 tRNA(Thr) + 4 tRNA(Trp) + 13 tRNA(Tyr) + 20 tRNA(Val) + YLR348C_peptide  (cytoplasm)

18795. r_YLR351C_peptide_translation
   1170 H2O + 585 ATP + 585 GTP + 21 Ala-tRNA(Ala) + 13 Arg-tRNA(Arg) + 12 Asn-tRNA(Asn) + 16 Asp-tRNA(Asp) + 3 Cys-tRNA(Cys) + 10 Gln-tRNA(Gln) + 18 Glu-tRNA(Glu) + 15 Gly-tRNA(Gly) + 8 His-tRNA(His) + 21 Ile-tRNA(Ile) + 22 Leu-tRNA(Leu) + 21 Lys-tRNA(Lys) + 8 Met-tRNA(Met) + 14 Phe-tRNA(Phe) + 17 Pro-tRNA(Pro) + 26 Ser-tRNA(Ser) + 14 Thr-tRNA(Thr) + Trp-tRNA(Trp) + 11 Tyr-tRNA(Tyr) + 21 Val-tRNA(Val) → 1170 H+ + 1170 phosphate + 585 ADP + 585 GDP + 21 tRNA(Ala) + 13 tRNA(Arg) + 12 tRNA(Asn) + 16 tRNA(Asp) + 3 tRNA(Cys) + 10 tRNA(Gln) + 18 tRNA(Glu) + 15 tRNA(Gly) + 8 tRNA(His) + 21 tRNA(Ile) + 22 tRNA(Leu) + 21 tRNA(Lys) + 8 tRNA(Met) + 14 tRNA(Phe) + 17 tRNA(Pro) + 26 tRNA(Ser) + 14 tRNA(Thr) + tRNA(Trp) + 11 tRNA(Tyr) + 21 tRNA(Val) + YLR351C_peptide  (cytoplasm)

18796. r_YLR354C_peptide_translation
   1346 H2O + 673 ATP + 673 GTP + 31 Ala-tRNA(Ala) + 10 Arg-tRNA(Arg) + 9 Asn-tRNA(Asn) + 21 Asp-tRNA(Asp) + 2 Cys-tRNA(Cys) + 12 Gln-tRNA(Gln) + 27 Glu-tRNA(Glu) + 19 Gly-tRNA(Gly) + 3 His-tRNA(His) + 24 Ile-tRNA(Ile) + 27 Leu-tRNA(Leu) + 36 Lys-tRNA(Lys) + 5 Met-tRNA(Met) + 14 Phe-tRNA(Phe) + 11 Pro-tRNA(Pro) + 25 Ser-tRNA(Ser) + 21 Thr-tRNA(Thr) + 2 Trp-tRNA(Trp) + 11 Tyr-tRNA(Tyr) + 26 Val-tRNA(Val) → 1346 H+ + 1346 phosphate + 673 ADP + 673 GDP + 31 tRNA(Ala) + 10 tRNA(Arg) + 9 tRNA(Asn) + 21 tRNA(Asp) + 2 tRNA(Cys) + 12 tRNA(Gln) + 27 tRNA(Glu) + 19 tRNA(Gly) + 3 tRNA(His) + 24 tRNA(Ile) + 27 tRNA(Leu) + 36 tRNA(Lys) + 5 tRNA(Met) + 14 tRNA(Phe) + 11 tRNA(Pro) + 25 tRNA(Ser) + 21 tRNA(Thr) + 2 tRNA(Trp) + 11 tRNA(Tyr) + 26 tRNA(Val) + YLR354C_peptide  (cytoplasm)

18797. r_YLR355C_peptide_translation
   1586 H2O + 793 ATP + 793 GTP + 33 Ala-tRNA(Ala) + 26 Arg-tRNA(Arg) + 18 Asn-tRNA(Asn) + 20 Asp-tRNA(Asp) + 3 Cys-tRNA(Cys) + 12 Gln-tRNA(Gln) + 26 Glu-tRNA(Glu) + 34 Gly-tRNA(Gly) + 5 His-tRNA(His) + 18 Ile-tRNA(Ile) + 34 Leu-tRNA(Leu) + 28 Lys-tRNA(Lys) + 9 Met-tRNA(Met) + 16 Phe-tRNA(Phe) + 16 Pro-tRNA(Pro) + 22 Ser-tRNA(Ser) + 26 Thr-tRNA(Thr) + 7 Trp-tRNA(Trp) + 19 Tyr-tRNA(Tyr) + 24 Val-tRNA(Val) → 1586 H+ + 1586 phosphate + 793 ADP + 793 GDP + 33 tRNA(Ala) + 26 tRNA(Arg) + 18 tRNA(Asn) + 20 tRNA(Asp) + 3 tRNA(Cys) + 12 tRNA(Gln) + 26 tRNA(Glu) + 34 tRNA(Gly) + 5 tRNA(His) + 18 tRNA(Ile) + 34 tRNA(Leu) + 28 tRNA(Lys) + 9 tRNA(Met) + 16 tRNA(Phe) + 16 tRNA(Pro) + 22 tRNA(Ser) + 26 tRNA(Thr) + 7 tRNA(Trp) + 19 tRNA(Tyr) + 24 tRNA(Val) + YLR355C_peptide  (cytoplasm)

18798. r_YLR359W_peptide_translation
   1934 H2O + 967 ATP + 967 GTP + 46 Ala-tRNA(Ala) + 31 Arg-tRNA(Arg) + 19 Asn-tRNA(Asn) + 28 Asp-tRNA(Asp) + 4 Cys-tRNA(Cys) + 18 Gln-tRNA(Gln) + 37 Glu-tRNA(Glu) + 20 Gly-tRNA(Gly) + 12 His-tRNA(His) + 30 Ile-tRNA(Ile) + 50 Leu-tRNA(Leu) + 27 Lys-tRNA(Lys) + 12 Met-tRNA(Met) + 22 Phe-tRNA(Phe) + 17 Pro-tRNA(Pro) + 29 Ser-tRNA(Ser) + 29 Thr-tRNA(Thr) + 7 Trp-tRNA(Trp) + 10 Tyr-tRNA(Tyr) + 35 Val-tRNA(Val) → 1934 H+ + 1934 phosphate + 967 ADP + 967 GDP + 46 tRNA(Ala) + 31 tRNA(Arg) + 19 tRNA(Asn) + 28 tRNA(Asp) + 4 tRNA(Cys) + 18 tRNA(Gln) + 37 tRNA(Glu) + 20 tRNA(Gly) + 12 tRNA(His) + 30 tRNA(Ile) + 50 tRNA(Leu) + 27 tRNA(Lys) + 12 tRNA(Met) + 22 tRNA(Phe) + 17 tRNA(Pro) + 29 tRNA(Ser) + 29 tRNA(Thr) + 7 tRNA(Trp) + 10 tRNA(Tyr) + 35 tRNA(Val) + YLR359W_peptide  (cytoplasm)

18799. r_YLR372W_peptide_translation
   1386 H2O + 693 ATP + 693 GTP + 21 Ala-tRNA(Ala) + 7 Arg-tRNA(Arg) + 12 Asn-tRNA(Asn) + 4 Asp-tRNA(Asp) + 5 Cys-tRNA(Cys) + 11 Gln-tRNA(Gln) + 12 Glu-tRNA(Glu) + 19 Gly-tRNA(Gly) + 10 His-tRNA(His) + 27 Ile-tRNA(Ile) + 44 Leu-tRNA(Leu) + 22 Lys-tRNA(Lys) + 5 Met-tRNA(Met) + 26 Phe-tRNA(Phe) + 8 Pro-tRNA(Pro) + 30 Ser-tRNA(Ser) + 23 Thr-tRNA(Thr) + 8 Trp-tRNA(Trp) + 24 Tyr-tRNA(Tyr) + 28 Val-tRNA(Val) → 1386 H+ + 1386 phosphate + 693 ADP + 693 GDP + 21 tRNA(Ala) + 7 tRNA(Arg) + 12 tRNA(Asn) + 4 tRNA(Asp) + 5 tRNA(Cys) + 11 tRNA(Gln) + 12 tRNA(Glu) + 19 tRNA(Gly) + 10 tRNA(His) + 27 tRNA(Ile) + 44 tRNA(Leu) + 22 tRNA(Lys) + 5 tRNA(Met) + 26 tRNA(Phe) + 8 tRNA(Pro) + 30 tRNA(Ser) + 23 tRNA(Thr) + 8 tRNA(Trp) + 24 tRNA(Tyr) + 28 tRNA(Val) + YLR372W_peptide  (cytoplasm)

18800. r_YLR377C_peptide_translation
   1398 H2O + 699 ATP + 699 GTP + 23 Ala-tRNA(Ala) + 15 Arg-tRNA(Arg) + 19 Asn-tRNA(Asn) + 24 Asp-tRNA(Asp) + 5 Cys-tRNA(Cys) + 11 Gln-tRNA(Gln) + 16 Glu-tRNA(Glu) + 30 Gly-tRNA(Gly) + 8 His-tRNA(His) + 25 Ile-tRNA(Ile) + 34 Leu-tRNA(Leu) + 18 Lys-tRNA(Lys) + 8 Met-tRNA(Met) + 20 Phe-tRNA(Phe) + 15 Pro-tRNA(Pro) + 24 Ser-tRNA(Ser) + 21 Thr-tRNA(Thr) + 2 Trp-tRNA(Trp) + 9 Tyr-tRNA(Tyr) + 22 Val-tRNA(Val) → 1398 H+ + 1398 phosphate + 699 ADP + 699 GDP + 23 tRNA(Ala) + 15 tRNA(Arg) + 19 tRNA(Asn) + 24 tRNA(Asp) + 5 tRNA(Cys) + 11 tRNA(Gln) + 16 tRNA(Glu) + 30 tRNA(Gly) + 8 tRNA(His) + 25 tRNA(Ile) + 34 tRNA(Leu) + 18 tRNA(Lys) + 8 tRNA(Met) + 20 tRNA(Phe) + 15 tRNA(Pro) + 24 tRNA(Ser) + 21 tRNA(Thr) + 2 tRNA(Trp) + 9 tRNA(Tyr) + 22 tRNA(Val) + YLR377C_peptide  (cytoplasm)

18801. r_YLR382C_peptide_translation
   3582 H2O + 1791 ATP + 1791 GTP + 49 Ala-tRNA(Ala) + 35 Arg-tRNA(Arg) + 47 Asn-tRNA(Asn) + 51 Asp-tRNA(Asp) + 12 Cys-tRNA(Cys) + 34 Gln-tRNA(Gln) + 56 Glu-tRNA(Glu) + 47 Gly-tRNA(Gly) + 16 His-tRNA(His) + 60 Ile-tRNA(Ile) + 71 Leu-tRNA(Leu) + 80 Lys-tRNA(Lys) + 25 Met-tRNA(Met) + 46 Phe-tRNA(Phe) + 54 Pro-tRNA(Pro) + 59 Ser-tRNA(Ser) + 46 Thr-tRNA(Thr) + 19 Trp-tRNA(Trp) + 27 Tyr-tRNA(Tyr) + 61 Val-tRNA(Val) → 3582 H+ + 3582 phosphate + 1791 ADP + 1791 GDP + 49 tRNA(Ala) + 35 tRNA(Arg) + 47 tRNA(Asn) + 51 tRNA(Asp) + 12 tRNA(Cys) + 34 tRNA(Gln) + 56 tRNA(Glu) + 47 tRNA(Gly) + 16 tRNA(His) + 60 tRNA(Ile) + 71 tRNA(Leu) + 80 tRNA(Lys) + 25 tRNA(Met) + 46 tRNA(Phe) + 54 tRNA(Pro) + 59 tRNA(Ser) + 46 tRNA(Thr) + 19 tRNA(Trp) + 27 tRNA(Tyr) + 61 tRNA(Val) + YLR382C_peptide  (cytoplasm)

18802. r_YLR386W_peptide_translation
   3526 H2O + 1763 ATP + 1763 GTP + 46 Ala-tRNA(Ala) + 37 Arg-tRNA(Arg) + 56 Asn-tRNA(Asn) + 59 Asp-tRNA(Asp) + 13 Cys-tRNA(Cys) + 36 Gln-tRNA(Gln) + 56 Glu-tRNA(Glu) + 31 Gly-tRNA(Gly) + 15 His-tRNA(His) + 68 Ile-tRNA(Ile) + 125 Leu-tRNA(Leu) + 56 Lys-tRNA(Lys) + 21 Met-tRNA(Met) + 34 Phe-tRNA(Phe) + 31 Pro-tRNA(Pro) + 81 Ser-tRNA(Ser) + 40 Thr-tRNA(Thr) + 5 Trp-tRNA(Trp) + 28 Tyr-tRNA(Tyr) + 43 Val-tRNA(Val) → 3526 H+ + 3526 phosphate + 1763 ADP + 1763 GDP + 46 tRNA(Ala) + 37 tRNA(Arg) + 56 tRNA(Asn) + 59 tRNA(Asp) + 13 tRNA(Cys) + 36 tRNA(Gln) + 56 tRNA(Glu) + 31 tRNA(Gly) + 15 tRNA(His) + 68 tRNA(Ile) + 125 tRNA(Leu) + 56 tRNA(Lys) + 21 tRNA(Met) + 34 tRNA(Phe) + 31 tRNA(Pro) + 81 tRNA(Ser) + 40 tRNA(Thr) + 5 tRNA(Trp) + 28 tRNA(Tyr) + 43 tRNA(Val) + YLR386W_peptide  (cytoplasm)

18803. r_YLR393W_peptide_translation
   1122 H2O + 561 ATP + 561 GTP + 19 Ala-tRNA(Ala) + 15 Arg-tRNA(Arg) + 11 Asn-tRNA(Asn) + 14 Asp-tRNA(Asp) + 3 Cys-tRNA(Cys) + 15 Gln-tRNA(Gln) + 15 Glu-tRNA(Glu) + 13 Gly-tRNA(Gly) + 3 His-tRNA(His) + 10 Ile-tRNA(Ile) + 25 Leu-tRNA(Leu) + 27 Lys-tRNA(Lys) + 8 Met-tRNA(Met) + 19 Phe-tRNA(Phe) + 11 Pro-tRNA(Pro) + 23 Ser-tRNA(Ser) + 16 Thr-tRNA(Thr) + 6 Trp-tRNA(Trp) + 9 Tyr-tRNA(Tyr) + 18 Val-tRNA(Val) → 1122 H+ + 1122 phosphate + 561 ADP + 561 GDP + 19 tRNA(Ala) + 15 tRNA(Arg) + 11 tRNA(Asn) + 14 tRNA(Asp) + 3 tRNA(Cys) + 15 tRNA(Gln) + 15 tRNA(Glu) + 13 tRNA(Gly) + 3 tRNA(His) + 10 tRNA(Ile) + 25 tRNA(Leu) + 27 tRNA(Lys) + 8 tRNA(Met) + 19 tRNA(Phe) + 11 tRNA(Pro) + 23 tRNA(Ser) + 16 tRNA(Thr) + 6 tRNA(Trp) + 9 tRNA(Tyr) + 18 tRNA(Val) + YLR393W_peptide  (cytoplasm)

18804. r_YLR395C_peptide_translation
   318 H2O + 159 ATP + 159 GTP + 6 Ala-tRNA(Ala) + 5 Arg-tRNA(Arg) + 2 Asn-tRNA(Asn) + Asp-tRNA(Asp) + 2 Cys-tRNA(Cys) + 3 Gln-tRNA(Gln) + Glu-tRNA(Glu) + 5 Gly-tRNA(Gly) + 2 His-tRNA(His) + 6 Ile-tRNA(Ile) + 3 Leu-tRNA(Leu) + 8 Lys-tRNA(Lys) + 5 Met-tRNA(Met) + 8 Phe-tRNA(Phe) + 4 Pro-tRNA(Pro) + 5 Ser-tRNA(Ser) + 4 Thr-tRNA(Thr) + 3 Tyr-tRNA(Tyr) + 6 Val-tRNA(Val) → 318 H+ + 318 phosphate + 159 ADP + 159 GDP + 6 tRNA(Ala) + 5 tRNA(Arg) + 2 tRNA(Asn) + tRNA(Asp) + 2 tRNA(Cys) + 3 tRNA(Gln) + tRNA(Glu) + 5 tRNA(Gly) + 2 tRNA(His) + 6 tRNA(Ile) + 3 tRNA(Leu) + 8 tRNA(Lys) + 5 tRNA(Met) + 8 tRNA(Phe) + 4 tRNA(Pro) + 5 tRNA(Ser) + 4 tRNA(Thr) + 3 tRNA(Tyr) + 6 tRNA(Val) + YLR395C_peptide  (cytoplasm)

18805. r_YLR410W_peptide_translation
   4590 H2O + 2295 ATP + 2295 GTP + 56 Ala-tRNA(Ala) + 54 Arg-tRNA(Arg) + 67 Asn-tRNA(Asn) + 72 Asp-tRNA(Asp) + 11 Cys-tRNA(Cys) + 35 Gln-tRNA(Gln) + 82 Glu-tRNA(Glu) + 56 Gly-tRNA(Gly) + 26 His-tRNA(His) + 76 Ile-tRNA(Ile) + 100 Leu-tRNA(Leu) + 113 Lys-tRNA(Lys) + 30 Met-tRNA(Met) + 46 Phe-tRNA(Phe) + 65 Pro-tRNA(Pro) + 101 Ser-tRNA(Ser) + 58 Thr-tRNA(Thr) + 10 Trp-tRNA(Trp) + 28 Tyr-tRNA(Tyr) + 61 Val-tRNA(Val) → 4590 H+ + 4590 phosphate + 2295 ADP + 2295 GDP + 56 tRNA(Ala) + 54 tRNA(Arg) + 67 tRNA(Asn) + 72 tRNA(Asp) + 11 tRNA(Cys) + 35 tRNA(Gln) + 82 tRNA(Glu) + 56 tRNA(Gly) + 26 tRNA(His) + 76 tRNA(Ile) + 100 tRNA(Leu) + 113 tRNA(Lys) + 30 tRNA(Met) + 46 tRNA(Phe) + 65 tRNA(Pro) + 101 tRNA(Ser) + 58 tRNA(Thr) + 10 tRNA(Trp) + 28 tRNA(Tyr) + 61 tRNA(Val) + YLR410W_peptide  (cytoplasm)

18806. r_YLR420W_peptide_translation
   1462 H2O + 731 ATP + 731 GTP + 33 Ala-tRNA(Ala) + 6 Arg-tRNA(Arg) + 17 Asn-tRNA(Asn) + 23 Asp-tRNA(Asp) + 6 Cys-tRNA(Cys) + 12 Gln-tRNA(Gln) + 22 Glu-tRNA(Glu) + 18 Gly-tRNA(Gly) + 12 His-tRNA(His) + 25 Ile-tRNA(Ile) + 29 Leu-tRNA(Leu) + 33 Lys-tRNA(Lys) + 7 Met-tRNA(Met) + 19 Phe-tRNA(Phe) + 23 Pro-tRNA(Pro) + 22 Ser-tRNA(Ser) + 16 Thr-tRNA(Thr) + 3 Trp-tRNA(Trp) + 10 Tyr-tRNA(Tyr) + 29 Val-tRNA(Val) → 1462 H+ + 1462 phosphate + 731 ADP + 731 GDP + 33 tRNA(Ala) + 6 tRNA(Arg) + 17 tRNA(Asn) + 23 tRNA(Asp) + 6 tRNA(Cys) + 12 tRNA(Gln) + 22 tRNA(Glu) + 18 tRNA(Gly) + 12 tRNA(His) + 25 tRNA(Ile) + 29 tRNA(Leu) + 33 tRNA(Lys) + 7 tRNA(Met) + 19 tRNA(Phe) + 23 tRNA(Pro) + 22 tRNA(Ser) + 16 tRNA(Thr) + 3 tRNA(Trp) + 10 tRNA(Tyr) + 29 tRNA(Val) + YLR420W_peptide  (cytoplasm)